A KEGG organism pathway
Organism: Daucus carota (carrot) (Eukaryotes > Plants > Eudicots > Parsley family) (part 2 of 2)
Genes are placed on KEGG's reference pathway by orthology. The organism may not use every step.

Reaction sequence 15 (genes listed for only part of it):
5. Enoylglutaryl-[acp] methyl ester => Glutaryl-[acp] methyl ester. Enoylglutaryl-[acp] methyl ester + NADPH + H+ <=> Glutaryl-[acp] methyl ester + NADP+ (R10118, EC 1.3.1.10). Catalysed by enoyl-[acyl-carrier protein] reductase I: 108209856, 108224380.
6. Glutaryl-[acp] methyl ester => 3-Ketopimeloyl-[acp] methyl ester. Glutaryl-[acp] methyl ester + Malonyl-[acyl-carrier protein] <=> 3-Ketopimeloyl-[acp] methyl ester + CO2 + Acyl-carrier protein (R10119, EC 2.3.1.179). Catalysed by 3-oxoacyl-[acyl-carrier-protein] synthase II: 108192295, 108196187, 108202936, 108208304, 108210280, 108220149.
7. 3-Ketopimeloyl-[acp] methyl ester => 3-Hydroxypimeloyl-[acp] methyl ester. 3-Ketopimeloyl-[acp] methyl ester + NADPH + H+ <=> 3-Hydroxypimeloyl-[acp] methyl ester + NADP+ (R10120, EC 1.1.1.100). Catalysed by 3-oxoacyl-[acyl-carrier protein] reductase: 108197291, 108206006, 108213745, 108220621.
8. 3-Hydroxypimeloyl-[acp] methyl ester => Enoylpimeloyl-[acp] methyl ester. 3-Hydroxypimeloyl-[acp] methyl ester <=> Enoylpimeloyl-[acp] methyl ester + H2O (R10121, EC 4.2.1.59). Catalysed by 3-hydroxyacyl-[acyl-carrier-protein] dehydratase: 108224992.
9. Enoylpimeloyl-[acp] methyl ester => Pimeloyl-[acyl-carrier protein] methyl ester. Enoylpimeloyl-[acp] methyl ester + NADPH + H+ <=> Pimeloyl-[acyl-carrier protein] methyl ester + NADP+ (R10122, EC 1.3.1.10). Catalysed by enoyl-[acyl-carrier protein] reductase I: 108209856, 108224380.
10. Pimeloyl-[acyl-carrier protein] methyl ester => Pimeloyl-[acyl-carrier protein]. Reaction R09725. No gene is listed for this step.

Reaction sequence 16 (genes listed for only part of it):
1. L-Glutamyl-tRNA(Glu) => (S)-4-Amino-5-oxopentanoate. Reaction R04109 (108203150, 108215322, 108227375), as in step 2 of reaction sequence 1.
2. (S)-4-Amino-5-oxopentanoate => 5-Aminolevulinate. Reaction R02272 (108228023, 108228193), as in step 3 of reaction sequence 1.
3. 5-Aminolevulinate => Porphobilinogen. Reaction R00036 (108224051), as in step 4 of reaction sequence 1.
4. Porphobilinogen => Hydroxymethylbilane. Reaction R00084 (108219287), as in step 5 of reaction sequence 1.
5. Hydroxymethylbilane => Uroporphyrinogen III. Reaction R03165 (108223783), as in step 6 of reaction sequence 1.
6. Uroporphyrinogen III => Coproporphyrinogen III. Reaction R03197 (108196658, 108226397), as in step 7 of reaction sequence 1.
7. Coproporphyrinogen III => Coproporphyrin III. Coproporphyrinogen III + 3 Oxygen <=> Coproporphyrin III + 3 Hydrogen peroxide (R04178, EC 1.3.3.15). Catalysed by protoporphyrinogen/coproporphyrinogen III oxidase: 108192845, 108204840.
8. Coproporphyrin III => Fe-coproporphyrin III. Fe-coproporphyrin III + 2 H+ <=> Coproporphyrin III + Fe2+ (R11329, EC 4.99.1.9). Catalysed by protoporphyrin/coproporphyrin ferrochelatase: 108196638, 108197321, 108203693, 108211272.
9. Fe-coproporphyrin III => Heme. Reaction R11522. No gene is listed for this step.

Reaction sequence 17 (genes listed for only part of it):
1. L-Glutamyl-tRNA(Glu) => (S)-4-Amino-5-oxopentanoate. Reaction R04109 (108203150, 108215322, 108227375), as in step 2 of reaction sequence 1.
2. (S)-4-Amino-5-oxopentanoate => 5-Aminolevulinate. Reaction R02272 (108228023, 108228193), as in step 3 of reaction sequence 1.
3. 5-Aminolevulinate => Porphobilinogen. Reaction R00036 (108224051), as in step 4 of reaction sequence 1.
4. Porphobilinogen => Hydroxymethylbilane. Reaction R00084 (108219287), as in step 5 of reaction sequence 1.
5. Hydroxymethylbilane => Uroporphyrinogen III. Reaction R03165 (108223783), as in step 6 of reaction sequence 1.
6. Uroporphyrinogen III => Precorrin 2. 2 S-Adenosyl-L-methionine + Uroporphyrinogen III <=> 2 S-Adenosyl-L-homocysteine + Precorrin 2 (R03194, EC 2.1.1.107). Catalysed by uroporphyrin-III C-methyltransferase: 108210103, 108216306.
7. Precorrin 2 => Sirohydrochlorin. Reaction R03947. No gene is listed for this step.
8. Sirohydrochlorin => Siroheme. Siroheme + 2 H+ <=> Fe2+ + Sirohydrochlorin (R02864, EC 4.99.1.4). Catalysed by sirohydrochlorin ferrochelatase: 108211310.

Reaction sequence 18 (genes listed for only part of it):
1. 4-Hydroxybenzoate + all-trans-Polyprenyl diphosphate => 4-Hydroxy-3-polyprenylbenzoate. all-trans-Polyprenyl diphosphate + 4-Hydroxybenzoate <=> 4-Hydroxy-3-polyprenylbenzoate + Diphosphate (R05000, EC 2.5.1.39). Catalysed by 4-hydroxybenzoate polyprenyltransferase: 108199565, 108202778.
2. 4-Hydroxy-3-polyprenylbenzoate => 3,4-Dihydroxy-5-polyprenylbenzoate. 4-Hydroxy-3-polyprenylbenzoate + 2 Reduced [2Fe-2S] ferredoxin + Oxygen + 2 H+ <=> 3,4-Dihydroxy-5-polyprenylbenzoate + 2 Oxidized [2Fe-2S] ferredoxin + H2O (R08770, EC 1.14.15.45). Catalysed by 4-hydroxy-3-polyprenylbenzoate 5-hydroxylase / 2-methoxy-6-polyprenylphenol 4-hydroxylase: 108202878.
3. 3,4-Dihydroxy-5-polyprenylbenzoate => 3-Methoxy-4-hydroxy-5-polyprenylbenzoate. 3,4-Dihydroxy-5-polyprenylbenzoate + S-Adenosyl-L-methionine <=> 3-Methoxy-4-hydroxy-5-polyprenylbenzoate + S-Adenosyl-L-homocysteine (R08771, EC 2.1.1.114). Catalysed by polyprenyldihydroxybenzoate methyltransferase / 3-demethylubiquinol 3-O-methyltransferase: 108217606.
4. 3-Methoxy-4-hydroxy-5-polyprenylbenzoate => 2-Polyprenyl-6-methoxyphenol. 3-Methoxy-4-hydroxy-5-polyprenylbenzoate <=> 2-Polyprenyl-6-methoxyphenol + CO2 (R08772, EC 4.1.1.130). Catalysed by 4-hydroxy-3-methoxy-5-polyprenylbenzoate decarboxylase: 108194082, 108198688.
5. 2-Polyprenyl-6-methoxyphenol => 2-Methoxy-6-all-trans-polyprenyl-1,4-benzoquinol. 2-Polyprenyl-6-methoxyphenol + 2 Reduced [2Fe-2S] ferredoxin + Oxygen + 2 H+ <=> 2-Methoxy-6-all-trans-polyprenyl-1,4-benzoquinol + 2 Oxidized [2Fe-2S] ferredoxin + H2O (R13426, EC 1.14.15.46). Catalysed by 4-hydroxy-3-polyprenylbenzoate 5-hydroxylase / 2-methoxy-6-polyprenylphenol 4-hydroxylase: 108202878.
6. 2-Methoxy-6-all-trans-polyprenyl-1,4-benzoquinol => 5-Methoxy-2-methyl-3-(all-trans-polyprenyl)benzene-1,4-diol. S-Adenosyl-L-methionine + 2-Methoxy-6-all-trans-polyprenyl-1,4-benzoquinol <=> S-Adenosyl-L-homocysteine + 5-Methoxy-2-methyl-3-(all-trans-polyprenyl)benzene-1,4-diol (R09737, EC 2.1.1.201). Catalysed by 2-methoxy-6-polyprenyl-1,4-benzoquinol methylase: 108205182, 108210477.
7. 5-Methoxy-2-methyl-3-(all-trans-polyprenyl)benzene-1,4-diol => 2-Polyprenyl-3-methyl-6-methoxy-1,4-benzoquinone. Reaction R13456. No gene is listed for this step.
8. 2-Polyprenyl-3-methyl-6-methoxy-1,4-benzoquinone => 2-Polyprenyl-3-methyl-5-hydroxy-6-methoxy-1,4-benzoquinone. Reaction R13408. No gene is listed for this step.
9. 2-Polyprenyl-3-methyl-5-hydroxy-6-methoxy-1,4-benzoquinone => Ubiquinone. 2-Polyprenyl-3-methyl-5-hydroxy-6-methoxy-1,4-benzoquinone + S-Adenosyl-L-methionine <=> Ubiquinone + S-Adenosyl-L-homocysteine (R08781, EC 2.1.1.64). Catalysed by polyprenyldihydroxybenzoate methyltransferase / 3-demethylubiquinol 3-O-methyltransferase: 108217606.

Reaction sequence 19 (genes listed for only part of it):
1. Glycine + NAD+ => ADP-5-ethyl-4-methylthiazole-2-carboxylate. NAD+ + Glycine + [Protein]-L-cysteine <=> ADP-5-ethyl-4-methylthiazole-2-carboxylate + Nicotinamide + [Protein]-dehydroalanine + 3 H2O (R10685, EC 2.4.2.60). Catalysed by cysteine-dependent adenosine diphosphate thiazole synthase: 108199579, 108204812, 108211831.
2. ADP-5-ethyl-4-methylthiazole-2-carboxylate => 2-(2-Carboxy-4-methylthiazol-5-yl)ethyl phosphate. Reaction R10711. No gene is listed for this step.
3. New starting compound: Aminoimidazole ribotide => 4-Amino-2-methyl-5-(phosphooxymethyl)pyrimidine. Reaction R03472. No gene is listed for this step.
4. 4-Amino-2-methyl-5-(phosphooxymethyl)pyrimidine => 4-Amino-5-hydroxymethyl-2-methylpyrimidine diphosphate. ATP + 4-Amino-2-methyl-5-(phosphooxymethyl)pyrimidine <=> ADP + 4-Amino-5-hydroxymethyl-2-methylpyrimidine diphosphate (R04509, EC 2.7.4.7). Catalysed by hydroxymethylpyrimidine kinase / phosphomethylpyrimidine kinase / thiamine-phosphate diphosphorylase: 108193421, 108205712.
5. 4-Amino-5-hydroxymethyl-2-methylpyrimidine diphosphate + 2-(2-Carboxy-4-methylthiazol-5-yl)ethyl phosphate => Thiamin monophosphate. 4-Amino-5-hydroxymethyl-2-methylpyrimidine diphosphate + 2-(2-Carboxy-4-methylthiazol-5-yl)ethyl phosphate <=> Thiamin monophosphate + Diphosphate + CO2 (R10712, EC 2.5.1.3). Catalysed by hydroxymethylpyrimidine kinase / phosphomethylpyrimidine kinase / thiamine-phosphate diphosphorylase: 108193421, 108205712.
6. Thiamin monophosphate => Thiamine. Thiamin monophosphate + H2O <=> Thiamine + Orthophosphate (R02135, EC 3.1.3.100). Catalysed by thiamine phosphate phosphatase / amino-HMP aminohydrolase: 108210258.
7. Thiamine => Thiamin diphosphate. ATP + Thiamine <=> AMP + Thiamin diphosphate (R00619, EC 2.7.6.2). Catalysed by thiamine pyrophosphokinase: 108206733, 108210882.

Reaction sequence 20 (genes listed for only part of it):
1. D-Glucose 1-phosphate => UDP-glucose. UTP + D-Glucose 1-phosphate <=> Diphosphate + UDP-glucose (R00289, EC 2.7.7.9). Catalysed by UTP--glucose-1-phosphate uridylyltransferase: 108202942, 108204217, 108219069.
2. UDP-glucose => UDP-glucuronate. UDP-glucose + H2O + 2 NAD+ <=> UDP-glucuronate + 2 NADH + 2 H+ (R00286, EC 1.1.1.22). Catalysed by UDPglucose 6-dehydrogenase: 108193580, 108195155, 108199999, 108215188.
3. UDP-glucuronate => beta-D-Glucuronoside. Reaction R01383. No gene is listed for this step.
4. beta-D-Glucuronoside => D-Glucuronate. Reaction R01478. No gene is listed for this step.
5. D-Glucuronate => L-Gulonate. L-Gulonate + NADP+ <=> D-Glucuronate + NADPH + H+ (R01481, EC 1.1.1.2). Catalysed by alcohol dehydrogenase (NADP+): 108196455, 108196999, 108197733, 108199897, 108222477.
6. L-Gulonate => L-Gulono-1,4-lactone. Reaction R02933. No gene is listed for this step.
7. L-Gulono-1,4-lactone => Ascorbate. L-Gulono-1,4-lactone + Oxygen <=> L-xylo-Hexulonolactone + Hydrogen peroxide (R03184, EC 1.1.3.8). Catalysed by L-gulonolactone oxidase: 108208095, 108209257, 108225989. Then: Ascorbate <=> L-xylo-Hexulonolactone (R00647). Non-enzymatic. Alternatively: L-Gulono-1,4-lactone + Oxygen <=> Ascorbate + Hydrogen peroxide (R10053, EC 1.1.3.8). Catalysed by L-gulonolactone oxidase: 108208095, 108209257, 108225989.

Reaction sequence 21 (genes listed for only part of it):
1. L-Valine <=> 3-Methyl-2-oxobutanoic acid. L-Valine + 2-Oxoglutarate <=> 3-Methyl-2-oxobutanoic acid + L-Glutamate (R01214, EC 2.6.1.42). Catalysed by branched-chain amino acid aminotransferase: 108193760, 108200505, 108202014, 108218840, 108227812.
2. 3-Methyl-2-oxobutanoic acid => 2-Dehydropantoate. 5,10-Methylenetetrahydrofolate + 3-Methyl-2-oxobutanoic acid + H2O <=> Tetrahydrofolate + 2-Dehydropantoate (R01226, EC 2.1.2.11). Catalysed by 3-methyl-2-oxobutanoate hydroxymethyltransferase: 108196664.
3. 2-Dehydropantoate => (R)-Pantoate. Reaction R02472. No gene is listed for this step.
4. New starting compound: L-Aspartate => beta-Alanine. Reaction R00489. No gene is listed for this step.
5. (R)-Pantoate + beta-Alanine => Pantothenate. ATP + (R)-Pantoate + beta-Alanine <=> AMP + Diphosphate + Pantothenate (R02473, EC 6.3.2.1). Catalysed by pantoate--beta-alanine ligase: 108223469.

Reaction sequence 22 (genes listed for only part of it):
1. Tetrahydrofolate => 5,10-Methylenetetrahydrofolate. 5,10-Methylenetetrahydrofolate + Glycine + H2O <=> Tetrahydrofolate + L-Serine (R00945, EC 2.1.2.1). Catalysed by glycine hydroxymethyltransferase: 108193876, 108196459, 108203690, 108204590, 108209298, 108209512, 108219201, 135146744.
2. 5,10-Methylenetetrahydrofolate <=> 5,10-Methenyltetrahydrofolate. Reaction R01220. No gene is listed for this step.
3. 5,10-Methenyltetrahydrofolate <=> 10-Formyltetrahydrofolate. Reaction R01655. No gene is listed for this step.
4. 10-Formyltetrahydrofolate => Tetrahydrofolate. Tetrahydrofolate + Formate + ATP <=> ADP + Orthophosphate + 10-Formyltetrahydrofolate (R00943, EC 6.3.4.3). Catalysed by formate--tetrahydrofolate ligase: 108196215.

Further reactions:
* 7,8-Dihydroneopterin => 6-(Hydroxymethyl)-7,8-dihydropterin. 7,8-Dihydroneopterin <=> Glycolaldehyde + 6-(Hydroxymethyl)-7,8-dihydropterin (R03504, EC 4.1.2.25). Catalysed by 7,8-dihydroneopterin aldolase/epimerase/oxygenase: 108224701.
* Dihydropteroate => Dihydrofolate. ATP + Dihydropteroate + L-Glutamate <=> ADP + Orthophosphate + Dihydrofolate (R02237, EC 6.3.2.12, 6.3.2.17). Catalysed by folylpolyglutamate synthase: 108196333, 108227395; dihydrofolate synthase: 108196284.
* Dihydrofolate <=> Tetrahydrofolate. Tetrahydrofolate + NAD+ <=> Dihydrofolate + NADH + H+ (R00936, EC 1.5.1.3). Catalysed by dihydrofolate reductase / thymidylate synthase: 108193031, 108227144.
* Dihydrofolate <=> Tetrahydrofolate. Tetrahydrofolate + NADP+ <=> Dihydrofolate + NADPH + H+ (R00939, EC 1.5.1.3). Catalysed by dihydrofolate reductase / thymidylate synthase: 108193031, 108227144.
* 2-Oxo-3-hydroxy-4-phosphobutanoate <=> O-Phospho-4-hydroxy-L-threonine. O-Phospho-4-hydroxy-L-threonine + 2-Oxoglutarate <=> 2-Oxo-3-hydroxy-4-phosphobutanoate + L-Glutamate (R05085, EC 2.6.1.52). Catalysed by phosphoserine aminotransferase: 108200165.
* Pyridoxine phosphate => Pyridoxal phosphate. Pyridoxine phosphate + Oxygen <=> Hydrogen peroxide + Pyridoxal phosphate (R00278, EC 1.4.3.5). Catalysed by pyridoxamine 5'-phosphate oxidase: 108210067.
* L-Glutamine => Carbamoyl phosphate. 2 ATP + L-Glutamine + HCO3- + H2O <=> 2 ADP + Orthophosphate + L-Glutamate + Carbamoyl phosphate (R00575, EC 6.3.5.5). Catalysed by carbamoyl-phosphate synthase large subunit: 108195906, 108223020; carbamoyl-phosphate synthase small subunit: 108219249.
* Carbamoyl phosphate => N-Carbamoyl-L-aspartate. Carbamoyl phosphate + L-Aspartate <=> Orthophosphate + N-Carbamoyl-L-aspartate (R01397, EC 2.1.3.2). Catalysed by aspartate carbamoyltransferase catalytic subunit: 108219482.
* N-Carbamoyl-L-aspartate => (S)-Dihydroorotate. (S)-Dihydroorotate + H2O <=> N-Carbamoyl-L-aspartate (R01993, EC 3.5.2.3). Catalysed by dihydroorotase: 108219039.
* (S)-Dihydroorotate => Orotate. (S)-Dihydroorotate + Quinone <=> Orotate + Hydroquinone (R01868, EC 1.3.5.2). Catalysed by dihydroorotate dehydrogenase: 108197323, 108199386.
* Orotate + 5-Phospho-alpha-D-ribose 1-diphosphate => Orotidine 5'-phosphate. Orotidine 5'-phosphate + Diphosphate <=> Orotate + 5-Phospho-alpha-D-ribose 1-diphosphate (R01870, EC 2.4.2.10). Catalysed by uridine monophosphate synthetase: 108210013.
* Orotidine 5'-phosphate => UMP. Orotidine 5'-phosphate <=> UMP + CO2 (R00965, EC 4.1.1.23). Catalysed by uridine monophosphate synthetase: 108210013.
* 3-Aminopropanal => beta-Alanine. 3-Aminopropanal + NAD+ + H2O <=> beta-Alanine + NADH + H+ (R00904, EC 1.2.1.3). Catalysed by aldehyde dehydrogenase (NAD+): 108192274, 108192311, 108196935, 108197406, 108199229, 108203450, 108208439, 108210570, 108214111, 108223742.
* 8-Amino-7-(carboxyamino)nonanoate => Dethiobiotin. 8-Amino-7-(carboxyamino)nonanoate + ATP <=> Dethiobiotin + ADP + Orthophosphate (R12934, EC 6.3.3.3). Catalysed by bifunctional dethiobiotin synthetase / spermidine---8-amino-7-oxononanoate transaminase: 108215280.
* D-Ribose 5-phosphate + D-Glyceraldehyde 3-phosphate + L-Glutamine => Pyridoxal phosphate. D-Ribose 5-phosphate + D-Glyceraldehyde 3-phosphate + L-Glutamine <=> Pyridoxal phosphate + L-Glutamate + 3 H2O + Orthophosphate (R10089, EC 4.3.3.6). Catalysed by pyridoxal 5'-phosphate synthase pdxS subunit: 108193339, 108196602, 108197388, 108206088; pyridoxal 5'-phosphate synthase pdxT subunit: 108205951.
* 7,8-Dihydroneopterin 3'-triphosphate => 7,8-Dihydroneopterin. 7,8-Dihydroneopterin 3'-triphosphate + 3 H2O <=> 7,8-Dihydroneopterin + 3 Orthophosphate (R04620, EC 3.1.3.1). Catalysed by alkaline phosphatase D: 108218492.
* Chorismate => 4-Amino-4-deoxychorismate. Chorismate + L-Glutamine <=> 4-Amino-4-deoxychorismate + L-Glutamate (R01716, EC 2.6.1.85). Catalysed by para-aminobenzoate synthetase: 108219009.
* 4-Amino-4-deoxychorismate => 4-Aminobenzoate. 4-Amino-4-deoxychorismate <=> 4-Aminobenzoate + Pyruvate (R05553, EC 4.1.3.38). Catalysed by 4-amino-4-deoxychorismate lyase: 108209111, 108215991.
* Phylloquinone => Phylloquinol. Phylloquinone + NADH + H+ <=> Phylloquinol + NAD+ (R03816, EC 1.6.5.2). Catalysed by NAD(P)H dehydrogenase (quinone): 108193633, 108197990, 108204475, 108206687, 108210644, 108225476.
* Heme => Heme O. Heme + H2O + trans,trans-Farnesyl diphosphate <=> Heme O + Diphosphate (R07411, EC 2.5.1.141). Catalysed by heme o synthase: 108203062.
* Heme O => Heme A. Heme O + H2O + 2 Acceptor <=> Heme A + 2 Reduced acceptor (R07412, EC 1.17.99.9). Catalysed by heme a synthase: 108216187.
* GTP => 7,8-Dihydroneopterin 3'-triphosphate. GTP + H2O <=> 7,8-Dihydroneopterin 3'-triphosphate + Formate (R00424, EC 3.5.4.16). Catalysed by GTP cyclohydrolase IA: 108204993.
* 4-Methyl-5-(2-phosphooxyethyl)thiazole + 4-Amino-5-hydroxymethyl-2-methylpyrimidine diphosphate => Thiamin monophosphate. 4-Amino-5-hydroxymethyl-2-methylpyrimidine diphosphate + 4-Methyl-5-(2-phosphooxyethyl)thiazole <=> Diphosphate + Thiamin monophosphate (R03223, EC 2.5.1.3). Catalysed by hydroxymethylpyrimidine kinase / phosphomethylpyrimidine kinase / thiamine-phosphate diphosphorylase: 108193421, 108205712.
* Menaquinone => Menaquinol. Menaquinone + H+ + NADH <=> Menaquinol + NAD+ (R02964, EC 1.6.5.2). Catalysed by NAD(P)H dehydrogenase (quinone): 108193633, 108197990, 108204475, 108206687, 108210644, 108225476.
* NAD+ => NADP+. ATP + NAD+ <=> ADP + NADP+ (R00104, EC 2.7.1.23). Catalysed by NAD+ kinase: 108196835, 108204394, 108223964, 108227033.
* Dihydrofolate <=> Folate. Dihydrofolate + NAD+ <=> Folate + NADH + H+ (R02235, EC 1.5.1.3). Catalysed by dihydrofolate reductase / thymidylate synthase: 108193031, 108227144.
* Folate => Tetrahydrofolate. Tetrahydrofolate + 2 NAD+ <=> Folate + 2 NADH + 2 H+ (R00937, EC 1.5.1.3). Catalysed by dihydrofolate reductase / thymidylate synthase: 108193031, 108227144.
* Tetrahydrofolate <=> THF-L-glutamate. ATP + Tetrahydrofolate + L-Glutamate <=> ADP + Orthophosphate + THF-L-glutamate (R00942, EC 6.3.2.17). Catalysed by folylpolyglutamate synthase: 108196333, 108227395.
* Folate => Tetrahydrofolate. Tetrahydrofolate + 2 NADP+ <=> Folate + 2 NADPH + 2 H+ (R00940, EC 1.5.1.3). Catalysed by dihydrofolate reductase / thymidylate synthase: 108193031, 108227144.
* Dihydrofolate <=> Folate. Dihydrofolate + NADP+ <=> Folate + NADPH + H+ (R02236, EC 1.5.1.3). Catalysed by dihydrofolate reductase / thymidylate synthase: 108193031, 108227144.
* UDP-glucuronate <=> UDP-D-galacturonate (R01385, EC 5.1.3.6). Catalysed by UDP-glucuronate 4-epimerase: 108196659, 108196698, 108200019, 108205295, 108206038, 108210159, 108222926.
* 4-Amino-5-hydroxymethyl-2-methylpyrimidine => 4-Amino-2-methyl-5-(phosphooxymethyl)pyrimidine. ATP + 4-Amino-5-hydroxymethyl-2-methylpyrimidine <=> ADP + 4-Amino-2-methyl-5-(phosphooxymethyl)pyrimidine (R03471, EC 2.7.1.49). Catalysed by hydroxymethylpyrimidine kinase / phosphomethylpyrimidine kinase / thiamine-phosphate diphosphorylase: 108193421, 108205712.
* 5-(2-Hydroxyethyl)-4-methylthiazole => 4-Methyl-5-(2-phosphooxyethyl)thiazole. ATP + 5-(2-Hydroxyethyl)-4-methylthiazole <=> ADP + 4-Methyl-5-(2-phosphooxyethyl)thiazole (R04448, EC 2.7.1.50). Catalysed by hydroxyethylthiazole kinase: 108196865.
* Enzyme N6-(dihydrolipoyl)lysine <=> Enzyme N6-(lipoyl)lysine. Enzyme N6-(dihydrolipoyl)lysine + NAD+ <=> Enzyme N6-(lipoyl)lysine + NADH + H+ (R07618, EC 1.8.1.4). Catalysed by dihydrolipoyl dehydrogenase: 108196399, 108199809, 108202449, 108205046.
* Pyridoxal <=> Pyridoxal phosphate. Pyridoxal phosphate + H2O <=> Pyridoxal + Orthophosphate (R00173, EC 3.1.3.74). Catalysed by pyridoxal phosphate phosphatase PHOSPHO2: 108194215, 108221906.
* Pyridoxal <=> Pyridoxal phosphate. ATP + Pyridoxal <=> ADP + Pyridoxal phosphate (R00174, EC 2.7.1.35). Catalysed by pyridoxine kinase: 108195893.
* L-Methionine => S-Adenosyl-L-methionine. Orthophosphate + Diphosphate + S-Adenosyl-L-methionine <=> ATP + L-Methionine + H2O (R00177, EC 2.5.1.6). Catalysed by S-adenosylmethionine synthetase: 108195595, 108196842, 108199577, 108200275, 108202159, 108204834, 108211864, 108214493, 108218968, 108223671.
* Nicotinate => Nicotinate D-ribonucleotide. Nicotinate D-ribonucleotide + Diphosphate + ADP + Orthophosphate <=> Nicotinate + 5-Phospho-alpha-D-ribose 1-diphosphate + ATP + H2O + H+ (R01724, EC 6.3.4.21). Catalysed by nicotinate phosphoribosyltransferase: 108215061.
* Pyridoxine <=> Pyridoxine phosphate. ATP + Pyridoxine <=> ADP + Pyridoxine phosphate (R01909, EC 2.7.1.35). Catalysed by pyridoxine kinase: 108195893.
* Pyridoxine <=> Pyridoxine phosphate. Pyridoxine + Orthophosphate <=> Pyridoxine phosphate + H2O (R01911, EC 3.1.3.74). Catalysed by pyridoxal phosphate phosphatase PHOSPHO2: 108194215, 108221906.
* 3-(4-Hydroxyphenyl)pyruvate => Homogentisate. 3-(4-Hydroxyphenyl)pyruvate + Oxygen <=> Homogentisate + CO2 (R02521, EC 1.13.11.27). Catalysed by 4-hydroxyphenylpyruvate dioxygenase: 108227785.
* L-Cysteine => [Enzyme]-S-sulfanylcysteine. [Enzyme]-cysteine + L-Cysteine <=> [Enzyme]-S-sulfanylcysteine + L-Alanine (R07460, EC 2.8.1.7). Catalysed by cysteine desulfurase: 108215063.
* Retinol <=> Retinal. Retinol + NADP+ <=> Retinal + NADPH + H+ (R08379, EC 1.1.1.300). Catalysed by retinol dehydrogenase 12: 108215406.
* THF-polyglutamate <=> THF-polyglutamate. ATP + THF-polyglutamate(n) + L-Glutamate <=> ADP + Orthophosphate + THF-polyglutamate(n+1) (R04241, EC 6.3.2.17). Catalysed by folylpolyglutamate synthase: 108196333, 108227395.
* THF-polyglutamate => Tetrahydrofolate. THF-polyglutamate + (n-1) H2O <=> Tetrahydrofolate + (n-1) L-Glutamate (R04242, EC 3.4.19.9). Catalysed by gamma-glutamyl hydrolase: 108220262.

Name of this pathway: Biosynthesis of cofactors - Daucus carota (carrot)
KEGG pathway dcr01240

Modules complete in this genome:
* Tocopherol/tocotorienol biosynthesis, homogentisate + phytyl/geranylgeranyl-PP => tocopherol/tocotorienol (M00112)
* Riboflavin biosynthesis, plants and bacteria, GTP => riboflavin/FMN/FAD (M00125)
* Adenine ribonucleotide biosynthesis, IMP => ADP,ATP (M00049)
* Pyrimidine ribonucleotide biosynthesis, UMP => UDP/UTP,CDP/CTP (M00052)
* Ascorbate biosynthesis, plants, fructose-6P => ascorbate (M00114)
* NAD biosynthesis, aspartate => quinolinate => NAD (M00115)
* Glutathione biosynthesis, glutamate => glutathione (M00118)
* Coenzyme A biosynthesis, pantothenate => CoA (M00120)
* Heme biosynthesis, plants and bacteria, glutamate => heme (M00121)
* Biotin biosynthesis, pimeloyl-ACP/CoA => biotin (M00123)
* Lipoic acid biosynthesis, plants and bacteria, octanoyl-ACP => dihydrolipoyl-E2/H (M00881)
* Lipoic acid biosynthesis, eukaryotes, octanoyl-ACP => dihydrolipoyl-H (M00882)
* Molybdenum cofactor biosynthesis, GTP => molybdenum cofactor (M00880)
* Phylloquinone biosynthesis, chorismate (+ phytyl-PP) => phylloquinol (M00932)
* Plastoquinone biosynthesis, homogentisate + solanesyl-PP => plastoquinol (M00933)
* Pyridoxal phosphate biosynthesis, R5P + glyceraldehyde-3P + glutamine => pyridoxal-P (M00916)
